Peptidoglycan biosynthesis in Mageeibacillus indolicus UPII9-5
Subsystem of 699246.3 (emmamglass/ProbioticsAndWomensHealth), a genome-scale metabolic model of Mageeibacillus indolicus UPII9-5. It holds 6 reactions and 8 genes.
The model file names no subsystems; reactions are grouped by the subsystem or pathway that their identifiers have in BiGG, VMH, KEGG or MetaCyc, so a group may be only a fragment of its pathway.
The model names genes by KEGG entries, such as hmo:HM1_1592. These are probably homologs, not this organism's own genes.

reaction | equation | compartment | EC | gene rule | PMID
rxn03140_c: Udp-N-Acetylmuramoyl-L-Alanyl-D-Glutamyl-L-Lysine:Alanyl-D-Alanine Ligase (Adp-Forming) | UDP-N-acetylmuramoyl-L-alanyl-D-glutamyl-L-lysine + ATP + Ala-Ala <=> UDP-N-acetylmuramoyl-L-alanyl-D-glutamyl-L-lysyl-D-alanyl-D-alanine + ADP + Phosphate + H+ | cytosol | 6.3.2.10 | hmo:HM1_1592 or slac:SKTS_14590 or clo:HMPREF0868_0338 | -
rxn03901_c: Undecaprenyl-diphosphate phosphohydrolase | Bactoprenyl diphosphate + H2O => Phosphate + 2 H+ + Undecaprenylphosphate | cytosol | 3.6.1.27 | clo:HMPREF0868_0401 or cbut:ATN24_12305 | -
rxn03903_c: Udpmurac(Oyl-L-Ala-D-Gamma-Glu-L-Lys-D-Ala-D-Ala):Undecaprenyl-Phosphate Phospho-N-Acetylmuramoyl-Pentapeptide-Transferase | UDPMurAc(oyl-L-Ala-D-gamma-Glu-L-Lys-D-Ala-D-Ala) + Undecaprenylphosphate <=> MurAc(oyl-L-Ala-D-gamma-Glu-L-Lys-D-Ala-D-Ala)-diphospho- undecaprenol + UMP | cytosol | 2.7.8.13 | clo:HMPREF0868_0339 | -
rxn03904_c: Udp-N-Acetylmuramoyl-L-Alanyl-Gamma-D-Glutamyl-Meso-2,6-Diaminopimeloyl-D-Alanyl-D-Alanine:Undecaprenyl-Phosphate Phospho-N-Acetylmuramoyl-Pentapeptide-Transferase | Undecaprenylphosphate + UDP-N-acetylmuramoyl-L-alanyl-D-glutamyl-6-carboxy-L-lysyl-D-alanyl- D-alanine <=> UMP + Undecaprenyl-diphospho-N-acetylmuramoyl-L-alanyl-D-glutamyl-meso-2-6-diaminopimeloyl-D-alanyl-D-alanine | cytosol | 2.7.8.13 | clo:HMPREF0868_0339 | -
rxn03408_c: Udp-N-Acetyl-D-Glucosamine:Undecaprenyl-Diphospho-N-Acetylmuramoyl-L-Alanyl-Gamma-D-Glutamyl-Meso-2,6-Diaminopimeloyl-D-Alanyl-D-Alanine 4-Beta-N-Acetylglucosaminlytransferase | Undecaprenyl-diphospho-N-acetylmuramoyl-L-alanyl-D-glutamyl-meso-2-6-diaminopimeloyl-D-alanyl-D-alanine + UDP-N-acetylglucosamine <=> Undecaprenyl-diphospho-N-acetylmuramoyl--N-acetylglucosamine-L-ala-D-glu-meso-2-6-diaminopimeloyl-D-ala-D-ala + UDP | cytosol | 2.4.1.227 | lxy:O159_16300 or clo:HMPREF0868_0341 | -
rxn03933_c: Udp-N-Acetyl-D-Glucosamine:N-Acetyl-Alpha-D-Muramyl(Oyl-L-Ala-Gamma-D-Glu-L-Lys-D-Ala-D-Ala)-Diphosphoundecaprenol 4-Beta-N-Acetylglucosaminlytransferase | MurAc(oyl-L-Ala-D-gamma-Glu-L-Lys-D-Ala-D-Ala)-diphospho- undecaprenol + UDP-N-acetylglucosamine <=> Undecaprenyl-diphospho-N-acetylmuramoyl-(N-acetylglucosamine)-L-alanyl-gamma-D-glutamyl-L-lysyl-D-alanyl-D-alanine + UDP | cytosol | 2.4.1.227 | lxy:O159_16300 or clo:HMPREF0868_0341 | -